Fatty acid metabolism - Pontibacter korlensis
KEGG pathway pko01212
Organism: Pontibacter korlensis (Prokaryotes > Bacteria > Bacteroidota > Pontibacter)
Projected from a reference pathway through KEGG orthologs, so not all of it need apply to this organism.
Class: Pathway map

Fatty acid biosynthesis, elongation (module M00083, complete in this genome):
1. Acetyl-[acyl-carrier protein] + Malonyl-[acyl-carrier protein] => Acetoacetyl-[acp]. Acetyl-[acyl-carrier protein] + Malonyl-[acyl-carrier protein] <=> Acetoacetyl-[acp] + CO2 + Acyl-carrier protein (R04355, EC 2.3.1.179). Catalysed by 3-oxoacyl-[acyl-carrier-protein] synthase II: PKOR_10540.
2. Acetoacetyl-[acp] => (3R)-3-Hydroxybutanoyl-[acyl-carrier protein]. (3R)-3-Hydroxybutanoyl-[acyl-carrier protein] + NADP+ <=> Acetoacetyl-[acp] + NADPH + H+ (R04533, EC 1.1.1.100). Catalysed by 3-oxoacyl-[acyl-carrier protein] reductase: PKOR_07070, PKOR_12490.
3. (3R)-3-Hydroxybutanoyl-[acyl-carrier protein] => But-2-enoyl-[acyl-carrier protein]. (3R)-3-Hydroxybutanoyl-[acyl-carrier protein] <=> But-2-enoyl-[acyl-carrier protein] + H2O (R04428, EC 4.2.1.59). Catalysed by UDP-3-O-[3-hydroxymyristoyl] N-acetylglucosamine deacetylase / 3-hydroxyacyl-[acyl-carrier-protein] dehydratase: PKOR_00910.
4. But-2-enoyl-[acyl-carrier protein] => Butyryl-[acp]. Butyryl-[acp] + NAD+ <=> But-2-enoyl-[acyl-carrier protein] + NADH + H+ (R04429, EC 1.3.1.9). Catalysed by enoyl-[acyl-carrier protein] reductase I: PKOR_02165. Alternatively: Butyryl-[acp] + NADP+ <=> But-2-enoyl-[acyl-carrier protein] + NADPH + H+ (R04430, EC 1.3.1.10). Catalysed by enoyl-[acyl-carrier protein] reductase I: PKOR_02165.
5. Butyryl-[acp] + Malonyl-[acyl-carrier protein] => 3-Oxohexanoyl-[acp]. Butyryl-[acp] + Malonyl-[acyl-carrier protein] <=> 3-Oxohexanoyl-[acp] + CO2 + Acyl-carrier protein (R04952, EC 2.3.1.179). Catalysed by 3-oxoacyl-[acyl-carrier-protein] synthase II: PKOR_10540.
6. 3-Oxohexanoyl-[acp] => (3R)-3-Hydroxyhexanoyl-[acyl-carrier protein]. (3R)-3-Hydroxyhexanoyl-[acyl-carrier protein] + NADP+ <=> 3-Oxohexanoyl-[acp] + NADPH + H+ (R04953, EC 1.1.1.100). Catalysed by 3-oxoacyl-[acyl-carrier protein] reductase: PKOR_07070, PKOR_12490.
7. (3R)-3-Hydroxyhexanoyl-[acyl-carrier protein] => trans-Hex-2-enoyl-[acp]. (3R)-3-Hydroxyhexanoyl-[acyl-carrier protein] <=> trans-Hex-2-enoyl-[acp] + H2O (R04954, EC 4.2.1.59). Catalysed by UDP-3-O-[3-hydroxymyristoyl] N-acetylglucosamine deacetylase / 3-hydroxyacyl-[acyl-carrier-protein] dehydratase: PKOR_00910.
8. trans-Hex-2-enoyl-[acp] => Hexanoyl-[acp]. Hexanoyl-[acp] + NAD+ <=> trans-Hex-2-enoyl-[acp] + NADH + H+ (R04955, EC 1.3.1.9). Catalysed by enoyl-[acyl-carrier protein] reductase I: PKOR_02165. Alternatively: Hexanoyl-[acp] + NADP+ <=> trans-Hex-2-enoyl-[acp] + NADPH + H+ (R04956, EC 1.3.1.10). Catalysed by enoyl-[acyl-carrier protein] reductase I: PKOR_02165.
9. Hexanoyl-[acp] + Malonyl-[acyl-carrier protein] => 3-Oxooctanoyl-[acp]. Hexanoyl-[acp] + Malonyl-[acyl-carrier protein] <=> 3-Oxooctanoyl-[acp] + CO2 + Acyl-carrier protein (R04957, EC 2.3.1.179). Catalysed by 3-oxoacyl-[acyl-carrier-protein] synthase II: PKOR_10540.
10. 3-Oxooctanoyl-[acp] => (3R)-3-Hydroxyoctanoyl-[acyl-carrier protein]. (3R)-3-Hydroxyoctanoyl-[acyl-carrier protein] + NADP+ <=> 3-Oxooctanoyl-[acp] + NADPH + H+ (R04536, EC 1.1.1.100). Catalysed by 3-oxoacyl-[acyl-carrier protein] reductase: PKOR_07070, PKOR_12490.
11. (3R)-3-Hydroxyoctanoyl-[acyl-carrier protein] => trans-Oct-2-enoyl-[acp]. (3R)-3-Hydroxyoctanoyl-[acyl-carrier protein] <=> trans-Oct-2-enoyl-[acp] + H2O (R04537, EC 4.2.1.59). Catalysed by UDP-3-O-[3-hydroxymyristoyl] N-acetylglucosamine deacetylase / 3-hydroxyacyl-[acyl-carrier-protein] dehydratase: PKOR_00910.
12. trans-Oct-2-enoyl-[acp] => Octanoyl-[acp]. Octanoyl-[acp] + NAD+ <=> trans-Oct-2-enoyl-[acp] + NADH + H+ (R04958, EC 1.3.1.9). Catalysed by enoyl-[acyl-carrier protein] reductase I: PKOR_02165. Alternatively: Octanoyl-[acp] + NADP+ <=> trans-Oct-2-enoyl-[acp] + NADPH + H+ (R04959, EC 1.3.1.10). Catalysed by enoyl-[acyl-carrier protein] reductase I: PKOR_02165.
13. Octanoyl-[acp] + Malonyl-[acyl-carrier protein] => 3-Oxodecanoyl-[acp]. Octanoyl-[acp] + Malonyl-[acyl-carrier protein] <=> 3-Oxodecanoyl-[acp] + CO2 + Acyl-carrier protein (R04960, EC 2.3.1.179). Catalysed by 3-oxoacyl-[acyl-carrier-protein] synthase II: PKOR_10540.
14. 3-Oxodecanoyl-[acp] => (3R)-3-Hydroxydecanoyl-[acyl-carrier protein]. (3R)-3-Hydroxydecanoyl-[acyl-carrier protein] + NADP+ <=> 3-Oxodecanoyl-[acp] + NADPH (R04534, EC 1.1.1.100). Catalysed by 3-oxoacyl-[acyl-carrier protein] reductase: PKOR_07070, PKOR_12490.
15. (3R)-3-Hydroxydecanoyl-[acyl-carrier protein] => trans-Dec-2-enoyl-[acp]. (3R)-3-Hydroxydecanoyl-[acyl-carrier protein] <=> trans-Dec-2-enoyl-[acp] + H2O (R04535, EC 4.2.1.59). Catalysed by UDP-3-O-[3-hydroxymyristoyl] N-acetylglucosamine deacetylase / 3-hydroxyacyl-[acyl-carrier-protein] dehydratase: PKOR_00910.
16. trans-Dec-2-enoyl-[acp] => Decanoyl-[acp]. Decanoyl-[acp] + NAD+ <=> trans-Dec-2-enoyl-[acp] + NADH + H+ (R04961, EC 1.3.1.9). Catalysed by enoyl-[acyl-carrier protein] reductase I: PKOR_02165. Alternatively: Decanoyl-[acp] + NADP+ <=> trans-Dec-2-enoyl-[acp] + NADPH + H+ (R04962, EC 1.3.1.10). Catalysed by enoyl-[acyl-carrier protein] reductase I: PKOR_02165.
17. Decanoyl-[acp] + Malonyl-[acyl-carrier protein] => 3-Oxododecanoyl-[acp]. Decanoyl-[acp] + Malonyl-[acyl-carrier protein] <=> 3-Oxododecanoyl-[acp] + CO2 + Acyl-carrier protein (R04963, EC 2.3.1.179). Catalysed by 3-oxoacyl-[acyl-carrier-protein] synthase II: PKOR_10540.
18. 3-Oxododecanoyl-[acp] => (3R)-3-Hydroxydodecanoyl-[acyl-carrier protein]. (3R)-3-Hydroxydodecanoyl-[acyl-carrier protein] + NADP+ <=> 3-Oxododecanoyl-[acp] + NADPH + H+ (R04964, EC 1.1.1.100). Catalysed by 3-oxoacyl-[acyl-carrier protein] reductase: PKOR_07070, PKOR_12490.
19. (3R)-3-Hydroxydodecanoyl-[acyl-carrier protein] => trans-Dodec-2-enoyl-[acp]. (3R)-3-Hydroxydodecanoyl-[acyl-carrier protein] <=> trans-Dodec-2-enoyl-[acp] + H2O (R04965, EC 4.2.1.59). Catalysed by UDP-3-O-[3-hydroxymyristoyl] N-acetylglucosamine deacetylase / 3-hydroxyacyl-[acyl-carrier-protein] dehydratase: PKOR_00910.
20. trans-Dodec-2-enoyl-[acp] => Dodecanoyl-[acyl-carrier protein]. Dodecanoyl-[acyl-carrier protein] + NAD+ <=> trans-Dodec-2-enoyl-[acp] + NADH + H+ (R04724, EC 1.3.1.9). Catalysed by enoyl-[acyl-carrier protein] reductase I: PKOR_02165. Alternatively: Dodecanoyl-[acyl-carrier protein] + NADP+ <=> trans-Dodec-2-enoyl-[acp] + NADPH + H+ (R04725, EC 1.3.1.10). Catalysed by enoyl-[acyl-carrier protein] reductase I: PKOR_02165.
21. Dodecanoyl-[acyl-carrier protein] + Malonyl-[acyl-carrier protein] => 3-Oxotetradecanoyl-[acp]. Dodecanoyl-[acyl-carrier protein] + Malonyl-[acyl-carrier protein] <=> 3-Oxotetradecanoyl-[acp] + CO2 + Acyl-carrier protein (R04726, EC 2.3.1.179). Catalysed by 3-oxoacyl-[acyl-carrier-protein] synthase II: PKOR_10540.
22. 3-Oxotetradecanoyl-[acp] => (3R)-3-Hydroxytetradecanoyl-[acyl-carrier protein]. (3R)-3-Hydroxytetradecanoyl-[acyl-carrier protein] + NADP+ <=> 3-Oxotetradecanoyl-[acp] + NADPH + H+ (R04566, EC 1.1.1.100). Catalysed by 3-oxoacyl-[acyl-carrier protein] reductase: PKOR_07070, PKOR_12490.
23. (3R)-3-Hydroxytetradecanoyl-[acyl-carrier protein] => trans-Tetradec-2-enoyl-[acp]. (3R)-3-Hydroxytetradecanoyl-[acyl-carrier protein] <=> trans-Tetradec-2-enoyl-[acp] + H2O (R04568, EC 4.2.1.59). Catalysed by UDP-3-O-[3-hydroxymyristoyl] N-acetylglucosamine deacetylase / 3-hydroxyacyl-[acyl-carrier-protein] dehydratase: PKOR_00910.
24. trans-Tetradec-2-enoyl-[acp] => Tetradecanoyl-[acp]. Tetradecanoyl-[acp] + NAD+ <=> trans-Tetradec-2-enoyl-[acp] + NADH + H+ (R04966, EC 1.3.1.9). Catalysed by enoyl-[acyl-carrier protein] reductase I: PKOR_02165. Alternatively: Tetradecanoyl-[acp] + NADP+ <=> trans-Tetradec-2-enoyl-[acp] + NADPH + H+ (R04967, EC 1.3.1.10). Catalysed by enoyl-[acyl-carrier protein] reductase I: PKOR_02165.
25. Tetradecanoyl-[acp] + Malonyl-[acyl-carrier protein] => 3-Oxohexadecanoyl-[acp]. Tetradecanoyl-[acp] + Malonyl-[acyl-carrier protein] <=> 3-Oxohexadecanoyl-[acp] + CO2 + Acyl-carrier protein (R04968, EC 2.3.1.179). Catalysed by 3-oxoacyl-[acyl-carrier-protein] synthase II: PKOR_10540.
26. 3-Oxohexadecanoyl-[acp] => (3R)-3-Hydroxypalmitoyl-[acyl-carrier protein]. (3R)-3-Hydroxypalmitoyl-[acyl-carrier protein] + NADP+ <=> 3-Oxohexadecanoyl-[acp] + NADPH + H+ (R04543, EC 1.1.1.100). Catalysed by 3-oxoacyl-[acyl-carrier protein] reductase: PKOR_07070, PKOR_12490.
27. (3R)-3-Hydroxypalmitoyl-[acyl-carrier protein] => trans-Hexadec-2-enoyl-[acp]. (3R)-3-Hydroxypalmitoyl-[acyl-carrier protein] <=> trans-Hexadec-2-enoyl-[acp] + H2O (R04544, EC 4.2.1.59). Catalysed by UDP-3-O-[3-hydroxymyristoyl] N-acetylglucosamine deacetylase / 3-hydroxyacyl-[acyl-carrier-protein] dehydratase: PKOR_00910.
28. trans-Hexadec-2-enoyl-[acp] => Hexadecanoyl-[acp]. Hexadecanoyl-[acp] + NAD+ <=> trans-Hexadec-2-enoyl-[acp] + NADH + H+ (R04969, EC 1.3.1.9). Catalysed by enoyl-[acyl-carrier protein] reductase I: PKOR_02165. Alternatively: Hexadecanoyl-[acp] + NADP+ <=> trans-Hexadec-2-enoyl-[acp] + NADPH + H+ (R04970, EC 1.3.1.10). Catalysed by enoyl-[acyl-carrier protein] reductase I: PKOR_02165.

Fatty acid biosynthesis, initiation (module M00082, complete in this genome):
1. Acetyl-CoA => Malonyl-CoA. ATP + Acetyl-CoA + HCO3- <=> ADP + Orthophosphate + Malonyl-CoA (R00742, EC 6.4.1.2). Catalysed by acetyl-CoA carboxylase, biotin carboxylase subunit: PKOR_17130; acetyl-CoA carboxylase carboxyl transferase subunit alpha: PKOR_18840; acetyl-CoA carboxylase carboxyl transferase subunit beta: PKOR_03800; acetyl-CoA carboxylase biotin carboxyl carrier protein: PKOR_17135.
2. Malonyl-CoA => Malonyl-[acyl-carrier protein]. Malonyl-CoA + Acyl-carrier protein <=> CoA + Malonyl-[acyl-carrier protein] (R01626, EC 2.3.1.39). Catalysed by [acyl-carrier-protein] S-malonyltransferase: PKOR_22000.
3. From the substrate of step 1: Acetyl-CoA => Acetyl-[acyl-carrier protein]. Reaction R01624. No gene is listed for this step.
4. Acetyl-[acyl-carrier protein] + Malonyl-[acyl-carrier protein] => Acetoacetyl-[acp]. Reaction R04355 (PKOR_10540), as in step 1 of module M00083.
  Alternative to steps 3-4: Acetyl-CoA + Malonyl-[acyl-carrier protein] => Acetoacetyl-[acp]. Acetyl-CoA + Malonyl-[acyl-carrier protein] <=> Acetoacetyl-[acp] + CoA + CO2 (R10707, EC 2.3.1.180). Catalysed by 3-oxoacyl-[acyl-carrier-protein] synthase III: PKOR_14700, PKOR_16445.

Further reactions:
  (S)-3-Hydroxyhexadecanoyl-CoA <=> 3-Oxopalmitoyl-CoA. (S)-3-Hydroxyhexadecanoyl-CoA + NAD+ <=> 3-Oxopalmitoyl-CoA + NADH + H+ (R04737, EC 1.1.1.35). Catalysed by 3-hydroxyacyl-CoA dehydrogenase: PKOR_04355.
  3-Oxopalmitoyl-CoA <=> Tetradecanoyl-CoA + Acetyl-CoA. Tetradecanoyl-CoA + Acetyl-CoA <=> CoA + 3-Oxopalmitoyl-CoA (R03991, EC 2.3.1.16). Catalysed by acetyl-CoA acyltransferase: PKOR_04350.
  (S)-3-Hydroxytetradecanoyl-CoA <=> 3-Oxotetradecanoyl-CoA. (S)-3-Hydroxytetradecanoyl-CoA + NAD+ <=> 3-Oxotetradecanoyl-CoA + NADH (R04739, EC 1.1.1.35). Catalysed by 3-hydroxyacyl-CoA dehydrogenase: PKOR_04355.
  3-Oxotetradecanoyl-CoA <=> Lauroyl-CoA + Acetyl-CoA. Lauroyl-CoA + Acetyl-CoA <=> CoA + 3-Oxotetradecanoyl-CoA (R03858, EC 2.3.1.16). Catalysed by acetyl-CoA acyltransferase: PKOR_04350.
  (S)-3-Hydroxydodecanoyl-CoA <=> 3-Oxododecanoyl-CoA. (S)-3-Hydroxydodecanoyl-CoA + NAD+ <=> 3-Oxododecanoyl-CoA + NADH + H+ (R04741, EC 1.1.1.35). Catalysed by 3-hydroxyacyl-CoA dehydrogenase: PKOR_04355.
  3-Oxododecanoyl-CoA <=> Decanoyl-CoA + Acetyl-CoA. Decanoyl-CoA + Acetyl-CoA <=> CoA + 3-Oxododecanoyl-CoA (R04742, EC 2.3.1.16). Catalysed by acetyl-CoA acyltransferase: PKOR_04350.
  (S)-Hydroxydecanoyl-CoA <=> 3-Oxodecanoyl-CoA. (S)-Hydroxydecanoyl-CoA + NAD+ <=> 3-Oxodecanoyl-CoA + NADH + H+ (R04743, EC 1.1.1.35). Catalysed by 3-hydroxyacyl-CoA dehydrogenase: PKOR_04355.
  3-Oxodecanoyl-CoA <=> Octanoyl-CoA + Acetyl-CoA. Octanoyl-CoA + Acetyl-CoA <=> CoA + 3-Oxodecanoyl-CoA (R03778, EC 2.3.1.16). Catalysed by acetyl-CoA acyltransferase: PKOR_04350.
  (S)-3-Hydroxyoctanoyl-CoA <=> 3-Oxooctanoyl-CoA. (S)-3-Hydroxyoctanoyl-CoA + NAD+ <=> 3-Oxooctanoyl-CoA + NADH + H+ (R04745, EC 1.1.1.35). Catalysed by 3-hydroxyacyl-CoA dehydrogenase: PKOR_04355.
  3-Oxooctanoyl-CoA <=> Hexanoyl-CoA + Acetyl-CoA. Hexanoyl-CoA + Acetyl-CoA <=> CoA + 3-Oxooctanoyl-CoA (R04747, EC 2.3.1.16). Catalysed by acetyl-CoA acyltransferase: PKOR_04350.
  (S)-Hydroxyhexanoyl-CoA <=> 3-Oxohexanoyl-CoA. (S)-Hydroxyhexanoyl-CoA + NAD+ <=> 3-Oxohexanoyl-CoA + NADH + H+ (R04748, EC 1.1.1.35). Catalysed by 3-hydroxyacyl-CoA dehydrogenase: PKOR_04355.
  3-Oxohexanoyl-CoA <=> Butanoyl-CoA + Acetyl-CoA. Acetyl-CoA + Butanoyl-CoA <=> CoA + 3-Oxohexanoyl-CoA (R01177, EC 2.3.1.16, 2.3.1.9). Catalysed by acetyl-CoA C-acetyltransferase: PKOR_14875; acetyl-CoA acyltransferase: PKOR_04350.
  (S)-3-Hydroxybutanoyl-CoA <=> Acetoacetyl-CoA. (S)-3-Hydroxybutanoyl-CoA + NAD+ <=> Acetoacetyl-CoA + NADH + H+ (R01975, EC 1.1.1.35). Catalysed by 3-hydroxyacyl-CoA dehydrogenase: PKOR_04355.
  Acetoacetyl-CoA <=> Acetyl-CoA. 2 Acetyl-CoA <=> CoA + Acetoacetyl-CoA (R00238, EC 2.3.1.16, 2.3.1.9). Catalysed by acetyl-CoA C-acetyltransferase: PKOR_14875; acetyl-CoA acyltransferase: PKOR_04350.
  Hexadecanoic acid => Palmitoyl-CoA. ATP + Hexadecanoic acid + CoA <=> AMP + Palmitoyl-CoA + Diphosphate (R01280, EC 6.2.1.3). Catalysed by long-chain-fatty-acid---CoA ligase: PKOR_04365, PKOR_14365.
  Hexadecanoyl-[acp] => 3-Oxostearoyl-[acp]. Hexadecanoyl-[acp] + Malonyl-[acyl-carrier protein] <=> 3-Oxostearoyl-[acp] + Acyl-carrier protein + CO2 (R07762, EC 2.3.1.179). Catalysed by 3-oxoacyl-[acyl-carrier-protein] synthase II: PKOR_10540.
  3-Oxostearoyl-[acp] => (3R)-3-Hydroxyoctadecanoyl-[acyl-carrier protein]. 3-Oxostearoyl-[acp] + NADPH + H+ <=> (3R)-3-Hydroxyoctadecanoyl-[acyl-carrier protein] + NADP+ (R07763, EC 1.1.1.100). Catalysed by 3-oxoacyl-[acyl-carrier protein] reductase: PKOR_07070, PKOR_12490.
  (2E)-Octadecenoyl-[acp] => Octadecanoyl-[acyl-carrier protein]. (2E)-Octadecenoyl-[acp] + NADH + H+ <=> Octadecanoyl-[acyl-carrier protein] + NAD+ (R07765, EC 1.3.1.9). Catalysed by enoyl-[acyl-carrier protein] reductase I: PKOR_02165.
  Links Octadecanoyl-[acyl-carrier protein] and Oleoyl-[acyl-carrier protein]. Octadecanoyl-[acyl-carrier protein] + 2 Reduced ferredoxin + Oxygen + 2 H+ <=> Oleoyl-[acyl-carrier protein] + 2 Oxidized ferredoxin + 2 H2O (R03370, EC 1.14.19.2). Catalysed by acyl-[acyl-carrier protein] desaturase: PKOR_03165, PKOR_10155.
  Links Stearoyl-CoA and Oleoyl-CoA. Stearoyl-CoA + 2 Ferrocytochrome b5 + Oxygen + 2 H+ <=> Oleoyl-CoA + 2 Ferricytochrome b5 + 2 H2O (R02222, EC 1.14.19.1). Catalysed by stearoyl-CoA desaturase (Delta-9 desaturase): PKOR_09745.

Modules complete in this genome:
  beta-Oxidation, acyl-CoA synthesis (M00086)
  Fatty acid biosynthesis, initiation (M00082)
  Fatty acid biosynthesis, elongation (M00083)

Related pathways:
  Citrate cycle (TCA cycle)
